One subsystem of m9-EX_glc_e7.44-osmotic_stress_60minContext_Model (extrevaro/e-merlin), a genome-scale metabolic model of Pseudomonas putida KT2440: 24 reactions and 2 genes.
The model file names no subsystems; reactions are grouped by the subsystem or pathway that their identifiers have in BiGG, VMH, KEGG or MetaCyc, so a group may be only a fragment of its pathway.

reaction | equation | compartment | EC | gene rule | PMID
3 hydroxyacyl Coa dehydratase   3R  3 hydroxynonanoyl CoA | 3 Hydroxynonanoyl CoA ⇌ H2O + Nona 2 enoyl CoA | cytosol | - | PP_4552 or PP_4817 | -
3 hydroxyacyl Coa dehydratase   3R  3 hydroxyphenyldecanoyl CoA | 3 Hydroxyphenyldecanoyl CoA ⇌ H2O + Phenyl deca 2 enoyl CoA | cytosol | - | PP_4817 | -
3 hydroxyacyl Coa dehydratase   3R  3 hydroxyphenylnonanoyl CoA | 3 Hydroxyphenylnonanoyl CoA ⇌ H2O + Phenyl nona 2 enoyl CoA | cytosol | - | PP_4552 or PP_4817 | -
3 hydroxyacyl Coa dehydratase   3R  3 hydroxyphenyloctanoyl CoA | 3 Hydroxyphenyloctanoyl CoA ⇌ H2O + Phenyl octa 2 enoyl CoA | cytosol | - | PP_4552 or PP_4817 | -
3 hydroxyacyl Coa dehydratase   3R  3 hydroxyphenylheptanoyl CoA | 3 Hydroxyphenylheptanoyl CoA ⇌ H2O + Phenyl hepta 2 enoyl CoA | cytosol | - | PP_4552 or PP_4817 | -
3 hydroxyacyl Coa dehydratase   3R  3 hydroxyphenylhexanoyl CoA | 3 Hydroxyphenylhexanoyl CoA ⇌ H2O + Phenyl hexa 2 enoyl CoA | cytosol | - | PP_4552 or PP_4817 | -
3 hydroxyacyl Coa dehydratase   3R  3 hydroxyphenylpentanoyl CoA | 3 Hydroxyphenylpentanoyl CoA ⇌ H2O + Phenyl pent 2 enoyl CoA | cytosol | - | PP_4552 or PP_4817 | -
3 hydroxyacyl Coa dehydratase   3R  3 hydroxyphenylbutanoyl CoA | 3 Hydroxyphenylbutanoyl CoA ⇌ H2O + 4 Phenyl but 2 enoyl CoA | cytosol | - | PP_4817 | -
3 hydroxyacyl Coa dehydratase   3R  3 hydroxy 6 acetylthiohexanoyl CoA | 3 Hydroxy 6 acetylthiohexanoyl CoA ⇌ 6 acetylthiohex 2 enoyl CoA + H2O | cytosol | - | PP_4552 or PP_4817 | -
3 hydroxyacyl Coa dehydratase   3R  3 hydroxyhexanoyl CoA | (R)-Hydroxyhexanoyl-CoA ⇌ H2O + Trans-Hex-2-enoyl-CoA | cytosol | - | PP_4552 or PP_4817 | -
3 hydroxyacyl Coa dehydratase   3R  3 hydroxy 4 acetylthiobutanoyl CoA | 3 Hydroxy 4 acetylthiobutanyl CoA ⇌ 4 acetylthiobut 2 enoyl CoA + H2O | cytosol | - | PP_4817 | -
3 hydroxyacyl Coa dehydratase   3R  3 hydroxy  7Z  tetradecenyl CoA | (R)-3-hydroxy-cis-myristol-7-eoyl-CoA ⇌ H2O + Trans cis tetradeca 2 7 dienoyl CoA | cytosol | - | PP_4817 | -
3 hydroxyacyl Coa dehydratase   3R  3 hydroxy  5Z  dodedecenyl CoA | (R)-Hydroxydodecanoyl-5-en-CoA ⇌ Trans cis dodedeca 2 5 dienoyl CoA + H2O | cytosol | - | PP_4817 | -
3 hydroxyacyl Coa dehydratase   3R  3 hydroxy  5Z  tetradecenyl CoA | 3 hydroxy 5Z tetradecenyl CoA ⇌ H2O + Trans cis tetradeca 2 5 dienoyl CoA | cytosol | - | PP_4817 | -
3 hydroxyacyl Coa dehydratase   3R  3 hydroxy 5Z 8Z  tetradecedienyl CoA | 3 hydroxy 5Z 8Z tetradecedienyl CoA ⇌ H2O + Trans cis cis tetradec 2 5 8 trienoyl CoA | cytosol | - | PP_4817 | -
3 hydroxyacyl Coa dehydratase   R  3 hydroxy  6Z  dodedecenyl CoA | 3 hydroxy 6Z dodedecenyl CoA ⇌ Trans cis dodedec 2 6 dienoyl CoA + H2O | cytosol | - | PP_4817 | -
3 hydroxyacyl Coa dehydratase   R  3 hydroxy  4Z  decenyl CoA | 3 Hydroxy 4Z decenoyl CoA ⇌ 2 trans 4 cis decadienoyl CoA + H2O | cytosol | - | PP_4817 | -
3 hydroxyacyl Coa dehydratase   3R  3 hydroxyoctanoyl CoA | (R)-Hydroxyoctanoyl-CoA ⇌ H2O + Trans-Oct-2-enoyl-CoA | cytosol | - | PP_4552 or PP_4817 | -
3 hydroxyacyl Coa dehydratase   3R  3 hydroxydecanoyl CoA | (R)-Hydroxydecanoyl-CoA ⇌ Trans-Dec-2-enoyl-CoA + H2O | cytosol | - | PP_4817 | -
3 hydroxyacyl Coa dehydratase   3R  3 hydroxydodecanoyl CoA | (R)-3-Hydroxydodecanoyl-CoA ⇌ Trans-Dodec-2-enoyl-CoA + H2O | cytosol | - | PP_4817 | -
3 hydroxyacyl Coa dehydratase   3R  3 hydroxytetradecanoyl CoA | (R)-3-hydroxytetradecanoyl-coa ⇌ H2O + Trans-Tetradec-2-enoyl-CoA | cytosol | - | PP_4817 | -
3 hydroxyacyl Coa dehydratase   3R  3 hydroxyhexadecanoyl CoA | 3 Hydroxyhexadecanoyl CoA ⇌ H2O + Trans-Hexadec-2-enoyl-CoA | cytosol | - | PP_4817 | -
3 hydroxyacyl Coa dehydratase   3R  3 hydroxypentanoyl CoA | 3 Hydroxpypentoyl CoA ⇌ H2O + Pent-2-enoyl-CoA | cytosol | - | PP_4552 or PP_4817 | -
3 hydroxyacyl Coa dehydratase   3R  3 hydroxyheptanoyl CoA | 3 Hydroxyheptanoyl CoA ⇌ H2O + Hep 2 enoyl CoA | cytosol | - | PP_4552 or PP_4817 | -

Subsystem: PHAs Metabolism